One subsystem of all_models_refined (auz107/DS_Lab), a genome-scale metabolic model of Leishmania major: 13 reactions and 12 genes.

1. dTDPglucose 4-epimerase
   dTDPglucose <-> dTDP galactose  (peroxisome)
   Genes: LmjF33.2300

2. galactokinase
   ATP + D Galactose -> ADP + alpha D Galactose 1 phosphate + H  (peroxisome)
   Genes: LmjF35.2740

3. UTP-glucose-1-phosphate uridylyltransferase
   D Glucose 1 phosphate + H + UTP <-> Diphosphate + UDPglucose  (cytosol)
   Genes: LmjF18.0990

4. alpha-glucosidase
   H2O + Maltose -> 2 alpha D glucose  (cytosol)
   Genes: LmjF18.0090

5. Raffinose fructohydrolase
   H2O + Raffinose -> D Fructose + Melibiose  (cytosol)
   Genes: LmjF04.0310 or LmjF23.0880 or LmjF27.2340 or LmjF23.0870

6. a-galactosidase (melibiose)
   H2O + Melibiose -> alpha D glucose + D Galactose  (cytosol)
   Genes: LmjF18.0090

7. Aldehyde reductase
   D Galactose + H + Nicotinamide adenine dinucleotide phosphate reduced -> Galactitol + Nicotinamide adenine dinucleotide phosphate  (cytosol)
   Genes: LmjF31.2880

8. Sucrose 6-phosphate fructohydrolase
   H2O + Sucrose 6 phosphate -> D Fructose + alpha D Glucose 6 phosphate  (cytosol)
   Genes: LmjF23.0880 or LmjF27.2340 or LmjF04.0310 or LmjF23.0870

9. Stachyose fructohydrolase
   H2O + Stachyose -> D Fructose + D Gal alpha 1 6D Gal alpha 1 6D Glucose  (cytosol)
   Genes: LmjF04.0310 or LmjF23.0880 or LmjF27.2340 or LmjF23.0870

10. alpha-glucoside glucohydrolase
   H2O + Sucrose -> alpha D glucose + D Fructose  (cytosol)
   Genes: LmjF04.0310 or LmjF23.0880 or LmjF27.2340 or LmjF23.0870

11. Tagatose-6-phosphate kinase
   ATP + D Tagatose 6 phosphate -> ADP + H + D Tagatose 1 6 biphosphate  (peroxisome)
   Genes: LmjF02.0030 or LmjF25.2440

12. UDPglucose 4-epimerase
   UDPglucose <-> UDPgalactose  (peroxisome)
   Genes: LmjF33.2300

13. UDPgalactopyranose mutase, EC 5.4.99.9
   UDPgalactose -> UDP D galacto 1 4 furanose  (cytosol)
   Genes: LmjF18.0200

Genes: LmjF31.2880, LmjF33.2300, LmjF35.2740, LmjF18.0090, LmjF18.0990, LmjF04.0310, LmjF23.0880, LmjF27.2340, LmjF23.0870, LmjF02.0030, LmjF25.2440, LmjF18.0200

Subsystem: *Galactose metabolism